# Oxidative phosphorylation - Streptococcus thermophilus LMD-9
KEGG pathway ste00190
Organism: Streptococcus thermophilus LMD-9 (Prokaryotes > Bacteria > Bacilli > Streptococcus)
Derived from the reference map by orthology, which does not show that the pathway is active here.
Class: Metabolism > Energy metabolism

Genes
- STER_0519: F0F1-type ATP synthase, alpha subunit [K02111; EC 7.1.2.2, 7.2.2.1]
- STER_0521: F0F1-type ATP synthase, beta subunit [K02112; EC 7.1.2.2, 7.2.2.1]
- STER_0520: F0F1-type ATP synthase, gamma subunit [K02115]
- STER_0518: F0F1-type ATP synthase, delta subunit [K02113]
- STER_0522: F0F1-type ATP synthase, epsilon subunit [K02114]
- STER_0516: F0F1-type ATP synthase, subunit a [K02108]
- STER_0517: F0F1-type ATP synthase, subunit b [K02109]
- STER_0515: F0F1-type ATP synthase, subunit c [K02110]
- STER_0419: Inorganic pyrophosphatase/exopolyphosphatase [K15986; EC 3.6.1.1]

Modules complete in this genome
- F-type ATPase, prokaryotes and chloroplasts (M00157)
